Lactobacillus amylovorus strain UBA624 (Tjmoutinho/Lactobacillus): Ubiquinone and other terpenoid-quinone biosynthesis
Organism: Lactobacillus amylovorus
7 reactions and 1 gene.
The model file names no subsystems; reactions are grouped by the subsystem or pathway that their identifiers have in BiGG, VMH, KEGG or MetaCyc, so a group may be only a fragment of its pathway.

1. L-Tyrosine:2-oxoglutarate aminotransferase, EC 2.6.1.1, 2.6.1.5, 2.6.1.57
   2-Oxoglutarate + L-Tyrosine <=> L-Glutamate + p-hydroxyphenylpyruvate  (cytosol)
   Genes: 1604__SBML_DOTCSBML_DOT__peg_._181

2. S-adenosyl-L-methionine:3-(all-trans-octaprenyl)benzene-1,2-diol 2-O-methyltransferase, EC 2.1.1.222
   S-Adenosyl-L-methionine + 2-Octaprenyl-6-hydroxyphenol => S-Adenosyl-homocysteine + H+ + 2-Octaprenyl-6-methoxyphenol  (cytosol)

3. all-trans-octaprenyl-diphosphate:4-hydroxybenzoate 3-octaprenyltransferase, EC 2.5.1.-, 2.5.1.39
   4-Hydroxybenzoate + Farnesylfarnesylgeraniol => PPi + H+ + 3-Octaprenyl-4-hydroxybenzoate  (cytosol)

4. 3-octaprenyl-4-hydroxybenzoate carboxy-lyase, EC 4.1.1.-
   H+ + 3-Octaprenyl-4-hydroxybenzoate => CO2 + 2-Octaprenylphenol  (cytosol)

5. rxn03397_c, EC 2.1.1.201
   S-Adenosyl-L-methionine + 2-Octaprenyl-6-methoxy-1,4-benzoquinone => S-Adenosyl-homocysteine + H+ + 2-Octaprenyl-3-methyl-6-methoxy-1,4-benzoquinone  (cytosol)

6. 2-Octaprenyl-3-methyl-6-methoxy-1,4-benzoquinone ,NADPH2:oxygen oxidoreductase, EC 1.14.13.-
   NADPH + O2 + H+ + 2-Octaprenyl-3-methyl-6-methoxy-1,4-benzoquinone => H2O + NADP + 2-Octaprenyl-3-methyl-5-hydroxy-6-methoxy-1,4-benzoquinone  (cytosol)

7. 3-demethylubiquinone-9 3-o-methyltransferase, EC 2.1.1.64
   S-Adenosyl-L-methionine + 2-Octaprenyl-3-methyl-5-hydroxy-6-methoxy-1,4-benzoquinone => S-Adenosyl-homocysteine + H+ + Ubiquinone-8  (cytosol)